One subsystem of iIA409_La_W_Cu_mxalafor_bd_faeii_unbd (mkulyashov/20ZR_CS_GSM_model_mSystems), a genome-scale metabolic model of an organism or community that the file does not name: 18 reactions and 16 genes.
The model file names no subsystems; reactions are grouped by the subsystem or pathway that their identifiers have in BiGG, VMH, KEGG or MetaCyc, so a group may be only a fragment of its pathway.

1. glutamine-fructose-6-phosphate transaminase, EC 2.6.1.16
   D-fructose 6-phosphate + L-glutamine → L-glutamate + D-glucosamine 6-phosphate  (cytosol)
   Genes: MEALZ_0338

2. phosphoglucosamine mutase, EC 5.4.2.10
   D-glucosamine 6-phosphate → D-glucosamine 1-phosphate  (cytosol)
   Genes: MEALZ_1810

3. glucosamine-1-phosphate n-acetyltransferase, EC 2.3.1.157, 2.3.1.4
   acetyl-CoA + D-glucosamine 1-phosphate → H+ + coenzyme A + N-acetyl-alpha-D-glucosamine 1-phosphate  (cytosol)
   Genes: MEALZ_0337

4. udp-n-acetylglucosamine diphosphorylase, EC 2.7.7.23
   H+ + UTP + N-acetyl-alpha-D-glucosamine 1-phosphate → diphosphate + UDP-N-acetyl-alpha-D-glucosamine  (cytosol)
   Genes: MEALZ_0337

5. udp-n-acetylglucosamine 1-carboxyvinyltransferase, EC 2.5.1.7
   phosphoenolpyruvate + UDP-N-acetyl-alpha-D-glucosamine → phosphate + UDP-N-acetyl-alpha-D-glucosamine-enolpyruvate  (cytosol)
   Genes: MEALZ_0638

6. udp-n-acetylenolpyruvoylglucosamine reductase, EC 1.3.1.98
   H+ + NADPH + UDP-N-acetyl-alpha-D-glucosamine-enolpyruvate → NADP+ + UDP-N-alpha-D-acetylmuramate  (cytosol)
   Genes: MEALZ_3599

7. udp-n-acetylmuramoyl-L-alanine synthetase, EC 6.3.2.8
   ATP + L-alanine + UDP-N-alpha-D-acetylmuramate → H+ + ADP + phosphate + UDP-N-acetylmuramyl-L-Ala  (cytosol)
   Genes: MEALZ_3600

8. udp-n-acetylmuramoylalanine--D-glutamate ligase, EC 6.3.2.9
   ATP + D-glutamate + UDP-N-acetylmuramyl-L-Ala → H+ + ADP + phosphate + UDP-N-acetylmuramoyl-L-alanyl-D-glutamate  (cytosol)
   Genes: MEALZ_3603

9. glutamate racemase, EC 5.1.1.3
   L-glutamate → D-glutamate  (cytosol)

10. 3-oxoacyl-[acyl-carrier-protein] reductase (n-C12:0), EC 1.1.1.100, 2.3.1.-, 2.3.1.85
   H+ + NADPH + a 3-oxo-dodecanoyl-[acp] → NADP+ + a (R)-3-hydroxydodecanoyl-[acp]  (cytosol)
   Genes: MEALZ_2027 or MEALZ_0264 or MEALZ_3920

11. enoyl-[acyl-carrier-protein] reductase (nadh) (n-C12:0), EC 2.3.1.-
   H+ + NADH + a trans dodec-2-enoyl-[acp] → NAD+ + a dodecanoyl-[acp]  (cytosol)
   Genes: MEALZ_3043

12. enoyl-[acyl-carrier-protein] reductase (nadh) (n-C14:0), EC 2.3.1.-
   H+ + NADH + a trans tetradec-2-enoyl-[acp] → NAD+ + a myristoyl-[acp]  (cytosol)
   Genes: MEALZ_3043

13. 3-oxoacyl-[acyl-carrier-protein] reductase (n-C16:0), EC 1.1.1.100, 2.3.1.-, 2.3.1.85
   H+ + NADPH + a 3-oxo-palmitoyl-[acp] → NADP+ + an (R)-3-hydroxypalmitoyl-[acp]  (cytosol)
   Genes: MEALZ_2027 or MEALZ_0264 or MEALZ_3920

14. fatty-acyl-acp hydrolase (n-C16:0), EC 3.1.2.14
   AMP + diphosphate + a palmitoyl-[acp] → ATP + a holo-[acyl-carrier protein] + palmitate  (cytosol)

15. 3-hydroxyacyl-[acyl-carrier-protein] dehydratase (n-C18:0), EC 2.3.1.-, 4.2.1.-, 4.2.1.61
   a (R)-3-hydroxystearoyl-[acp] → H2O + a trans-octadec-2-enoyl-[acp]  (cytosol)
   Genes: MEALZ_3124 or MEALZ_0263

16. glucose-1-phosphate uridylyltransferase, EC 2.7.7.64, 2.7.7.9
   H+ + UTP + alpha-D-glucose 1-phosphate → diphosphate + UDP-D-glucose  (cytosol)
   Genes: MEALZ_2754

17. undecaprenyl-diphosphatase
   H2O + di-trans,octa-cis-undecaprenyl diphosphate ⇌ H+ + phosphate + di-trans,octa-cis-undecaprenyl phosphate  (cytosol)
   Genes: MEALZ_1467

18. phospho-n-acetylmuramoyl-pentapeptide- transferase, EC 2.7.8.13
   di-trans,octa-cis-undecaprenyl phosphate + UDP-N-acetylmuramoyl-L-alanyl-D-glutamyl-meso-2,6-diaminopimelyl-D-alanyl-D-alanine → UMP + N-acetylmuramoyl-L-alanyl-D-glutamyl-meso-2,6-diaminopimelyl-D-alanyl-D-alanine-diphosphoundecaprenol  (cytosol)
   Genes: MEALZ_3604

Genes: MEALZ_0338, MEALZ_1810, MEALZ_0337, MEALZ_2027, MEALZ_0264, MEALZ_3920, MEALZ_3043, MEALZ_3124, MEALZ_0263, MEALZ_2754, MEALZ_1467, MEALZ_0638, MEALZ_3599, MEALZ_3600, MEALZ_3603, MEALZ_3604

Subsystem: Cell Envelope Biosynthesis